AGORA2 Escherichia coli KTE14: Glutathione metabolism
Organism: Escherichia coli KTE14
11 reactions and 23 genes.

1. Alanyl Aminopeptidase (Cys-Gly) (AMPTASECG), EC 3.4.11.1, 3.4.11.2, 3.4.11.23, 3.4.13.-, 3.4.13.18
   L-cysteinylglycine + H2O => L-cysteine + Glycine  (cytosol)
   Genes: (WP_001018194.1 or WCS_RS07845) or WCS_RS09460 or WCS_RS18775 or WCS_RS03915 or WCS_RS24710 or WCS_RS04900 or (WP_000133592.1 or WCS_RS18110) or (WCS_RS04900 or WCS_RS08960)

2. Gamma-Glutamylcysteine Synthetase (GLUCYS), EC 6.3.2.2
   ATP + L-cysteine + L-glutamate => ADP + gamma-L-Glutamyl-L-cysteine + H+ + phosphate  (cytosol)
   Genes: WCS_RS17465 or WP_000611804.1

3. Glutathione Synthetase (GTHS), EC 6.3.2.3
   ATP + gamma-L-Glutamyl-L-cysteine + Glycine => ADP + Reduced glutathione + H+ + phosphate  (cytosol)
   Genes: WCS_RS16195 or WP_000593273.1

4. Glutathione: 15-HPETE oxidoreductase (GOR)
   15(S)-HPETE(1-) + 2 Reduced glutathione <=> Oxidized glutathione + H2O + (15S)-15-Hydroxy-5,8,11-cis-13-trans-eicosatetraenoate  (cytosol)
   Genes: WP_001154168.1 or WCS_RS22850

5. glutathione disulfide reductase (GTHRD), EC 1.8.1.7
   2 Reduced glutathione + NADP+ <=> Oxidized glutathione + H+ + NADPH  (cytosol)
   Genes: WCS_RS13210 or WP_000160808.1

6. Glutathione Peroxidase (GTHP), EC 1.11.1.9
   2 Reduced glutathione + Hydrogen peroxide => Oxidized glutathione + 2 H2O  (cytosol)
   Genes: (WCS_RS22850 or WP_001154168.1) or (WCS_RS22850 or WP_001154168.1)

7. 5-Oxoproline Amidohydrolase (ATP-Hydrolysing) (Ir) (OPAHir), EC 3.5.2.9
   5-oxoprolinate + ATP + 2 H2O => ADP + L-glutamate + H+ + phosphate  (cytosol)
   Genes: WCS_RS16235 or WP_000105566.1

8. (5-Glutamyl)-peptide:amino-acid 5-glutamyltransferase (5GLUP5T1), EC 2.3.2.2
   L-3-Cyanoalanine + L-glutamate + H+ <=> gamma-Glutamyl-beta-cyanoalanine + H2O  (cytosol)
   Genes: WCS_RS13470 or WP_000595082.1

9. (5-Glutamyl)-peptide:amino-acid 5-glutamyltransferase (5GLUP5T2), EC 2.3.2.2
   L-3-Cyanoalanine + L-glutamate + 2 H+ => gamma-Glutamyl-3-aminopropiononitrile + CO2 + H2O  (cytosol)
   Genes: WCS_RS13470 or WP_000595082.1

10. Gamma-glutamyltransferase (GGTA), EC 2.3.2.2
   L-cysteinylglycine + L-glutamate => Reduced glutathione + H2O  (cytosol)
   Genes: WP_000595082.1 or WCS_RS13470

11. trypanothione:hydroperoxide oxidoreductase (TPTHOR)
   N1,N8-Bis(glutathionyl)spermidine + Hydroperoxide <=> H2O + ROH + Trypanothione disulfide  (cytosol)
   Genes: WP_001068682.1